One subsystem of HOP92 (SysBioChalmers/EnzymeConstrained_humanModels), a genome-scale metabolic model of Homo sapiens: 13 reactions and 9 genes.

1. Medium-Chain Acyl Coenzyme A Dehydrogenase, EC 1.3.8.7, 1.3.8.8
   4(R),8-dimethyl-nonanoyl-CoA + FAD → 4(R),8-dimethyl-trans-2-nonenoyl-CoA + FADH2  (mitochondria)
   Genes: ACADM
   Evidence: PMID 10407780, 9819701, 9469587

2. HMR_3523, EC 4.2.1.17
   4(R),8-dimethyl-trans-2-nonenoyl-CoA + H2O → 3(S)-hydroxy-4(R),8-dimethyl-nonanoyl-CoA  (mitochondria)
   Genes: HADHA and EHHADH and ECHS1
   Evidence: PMID 10407780, 9819701, 9469587

3. HMR_3524, EC 1.1.1.35, 1.1.1.211
   3(S)-hydroxy-4(R),8-dimethyl-nonanoyl-CoA + NAD+ → 3-oxo-4(R),8-dimethyl-nonanoyl-CoA + H+ + NADH  (mitochondria)
   Genes: HSD17B10 and HADHA and HADH
   Evidence: PMID 10407780, 9819701, 9469587

4. HMR_3525, EC 2.3.1.16, 1.1.1.211
   3-oxo-4(R),8-dimethyl-nonanoyl-CoA + CoA → 2(R),6-dimethyl-heptanoyl-CoA + acetyl-CoA  (mitochondria)
   Genes: HADHA and HADHB and ACAA2
   Evidence: PMID 10407780, 9819701, 9469587

5. HMR_3526, EC 5.1.99.4
   2(R),6-dimethyl-heptanoyl-CoA → 2(S),6-dimethyl-heptanoyl-CoA  (mitochondria)
   Genes: AMACR
   Evidence: PMID 10407780, 9819701, 9469587

6. HMR_3527, EC 1.3.8.7, 1.3.8.8
   2(S),6-dimethyl-heptanoyl-CoA + FAD → 2,6-dimethyl-trans-2-heptenoyl-CoA + FADH2  (mitochondria)
   Genes: ACADM
   Evidence: PMID 10407780, 9819701, 9469587

7. HMR_3528, EC 4.2.1.17
   2,6-dimethyl-trans-2-heptenoyl-CoA + H2O → 3(S)-hydroxy-2(S),6-dimethyl-heptanoyl-CoA  (mitochondria)
   Genes: HADHA and EHHADH and ECHS1
   Evidence: PMID 9469587, 10407780, 9819701

8. HMR_3529, EC 1.1.1.35, 1.1.1.211
   3(S)-hydroxy-2(S),6-dimethyl-heptanoyl-CoA + NAD+ → 3-oxo-(2S)-methylisocapryloyl-CoA + H+ + NADH  (mitochondria)
   Genes: HSD17B10 and HADHA and HADH
   Evidence: PMID 10407780, 9819701, 9469587

9. HMR_3530, EC 2.3.1.16, 1.1.1.211
   3-oxo-(2S)-methylisocapryloyl-CoA + CoA → 4-methyl-pentanoyl-CoA + propanoyl-CoA  (mitochondria)
   Genes: HADHA and HADHB and ACAA2
   Evidence: PMID 10407780, 9819701, 9469587

10. HMR_3531, EC 1.3.8.7, 1.3.8.8
   4-methyl-pentanoyl-CoA + FAD → 4-methyl-trans-2-pentenoyl-CoA + FADH2  (mitochondria)
   Genes: ACADM
   Evidence: PMID 9469587, 9819701, 10407780

11. HMR_3532, EC 4.2.1.17
   4-methyl-trans-2-pentenoyl-CoA + H2O → 3(S)-hydroxy-4-methyl-pentanoyl-CoA  (mitochondria)
   Genes: HADHA and EHHADH and ECHS1
   Evidence: PMID 10407780, 9819701, 9469587

12. HMR_3533, EC 1.1.1.35, 1.1.1.211
   3(S)-hydroxy-4-methyl-pentanoyl-CoA + NAD+ → 3-oxo-4-methyl-pentanoyl-CoA + H+ + NADH  (mitochondria)
   Genes: HSD17B10 and HADHA and HADH
   Evidence: PMID 10407780, 9819701, 9469587

13. HMR_3534, EC 2.3.1.16, 1.1.1.211
   3-oxo-4-methyl-pentanoyl-CoA + CoA → acetyl-CoA + isobutyryl-CoA  (mitochondria)
   Genes: HADHA and HADHB and ACAA2
   Evidence: PMID 10407780, 9819701, 9469587

Subsystem: Beta oxidation of branched-chain fatty acids (mitochondrial)